sazorense (SophiaSantos/DesignOptimizationMicrobialCommunities), a genome-scale metabolic model of an organism or community that the file does not name: subsystems with one or two reactions
The model file names no subsystems; reactions are grouped by the subsystem or pathway that their identifiers have in BiGG, VMH, KEGG or MetaCyc, so a group may be only a fragment of its pathway.

- 2 Fe2+ + NAD+ + H+ => 2 Fe3+ + NADH in the cytoplasmic. NAD+ + H+ + 2 Fe2+ => NADH + 2 Fe3+, no gene assigned.
Subsystem: iron reduction and absorption

- CoA + NAD+ + Pyruvate => CO2 + NADH + Acetyl-CoA + H+ in the cytoplasmic. Pyruvate + CoA + NAD+ => Acetyl-CoA + CO2 + NADH + H+, no gene assigned.
Subsystem: pyruvate fermentation to acetate and lactate I

- Sedoheptulose 7-phosphate + ATP => ADP + Sedoheptulose 1,7-bisphosphate in the cytoplasmic. ATP + Sedoheptulose 7-phosphate => ADP + Sedoheptulose 1,7-bisphosphate, no gene assigned.
Subsystem: sedoheptulose bisphosphate bypass

- L-Aspartate => beta-Alanine + CO2 in the cytoplasmic. L-Aspartate => beta-Alanine + CO2, no gene assigned.
- beta-Alanine + (R)-Pantoate + ATP => Diphosphate + Pantothenate + AMP in the cytoplasmic. ATP + (R)-Pantoate + beta-Alanine => AMP + Diphosphate + Pantothenate, no gene assigned.
Subsystem: beta-Alanine metabolism

- D-Arabinose 5-phosphate <=> D-Ribulose 5-phosphate in the cytoplasmic. D-Arabinose 5-phosphate <=> D-Ribulose 5-phosphate, no gene assigned.
Subsystem: superpathway of (Kdo)2-lipid A biosynthesis

- Ammonia + 2 ATP + HCO3- + H+ => 2 ADP + Orthophosphate + Carbamoyl phosphate in the cytoplasmic. 2 ATP + HCO3- + Ammonia => 2 ADP + Orthophosphate + Carbamoyl phosphate, no gene assigned.
Subsystem: UREA CYCLE

- NADPH + 3-Oxoacyl-[acyl-carrier protein] + H+ <=> NADP+ + (3R)-3-Hydroxyacyl-[acyl-carrier protein] in the cytoplasmic. 3-Oxoacyl-[acyl-carrier protein] + NADPH + H+ <=> (3R)-3-Hydroxyacyl-[acyl-carrier protein] + NADP+, no gene assigned.
- (3R)-3-Hydroxyacyl-[acyl-carrier protein] <=> trans-2,3-Dehydroacyl-[acyl-carrier protein] + H2O in the cytoplasmic. (3R)-3-Hydroxyacyl-[acyl-carrier protein] <=> trans-2,3-Dehydroacyl-[acyl-carrier protein] + H2O, no gene assigned.
Subsystem: fatty acid elongation -- saturated

- CoA + NAD+ + 2-Oxoglutarate => Succinyl-CoA + CO2 + NADH + H+ in the cytoplasmic. 2-Oxoglutarate + CoA + NAD+ => Succinyl-CoA + CO2 + NADH + H+, no gene assigned.
Subsystem: superpathway of cytosolic glycolysis (plants), pyruvate dehydrogenase and TCA cycle

- Phenylpyruvate + L-Glutamate <=> L-Phenylalanine + 2-Oxoglutarate in the cytoplasmic. Phenylpyruvate + L-Glutamate <=> L-Phenylalanine + 2-Oxoglutarate, no gene assigned.
Subsystem: Phenylalanine metabolism

- D-Glyceraldehyde 3-phosphate + D-Fructose 6-phosphate <=> D-Erythrose 4-phosphate + D-Xylulose 5-phosphate in the cytoplasmic. D-Fructose 6-phosphate + D-Glyceraldehyde 3-phosphate <=> D-Erythrose 4-phosphate + D-Xylulose 5-phosphate, no gene assigned.
- Sedoheptulose 1,7-bisphosphate + H2O => Sedoheptulose 7-phosphate + Orthophosphate in the cytoplasmic. Sedoheptulose 1,7-bisphosphate + H2O => Sedoheptulose 7-phosphate + Orthophosphate, no gene assigned.
Subsystem: Carbon fixation in photosynthetic organisms

- D-Glucose 6-phosphate => 1D-myo-Inositol 3-phosphate in the cytoplasmic. D-Glucose 6-phosphate => 1D-myo-Inositol 3-phosphate, no gene assigned.
- 1D-myo-Inositol 3-phosphate + H2O => myo-Inositol + Orthophosphate in the cytoplasmic. 1D-myo-Inositol 3-phosphate + H2O => myo-Inositol + Orthophosphate, no gene assigned.
Subsystem: Streptomycin biosynthesis

- H2O + 5'-Methylthioadenosine => Ammonia + 5'-S-Methyl-5'-thioinosine in the cytoplasmic. 5'-Methylthioadenosine + H2O => 5'-S-Methyl-5'-thioinosine + Ammonia, no gene assigned.
- Orthophosphate + 5'-S-Methyl-5'-thioinosine => Hypoxanthine + S-Methyl-5-thio-D-ribose 1-phosphate in the cytoplasmic. 5'-S-Methyl-5'-thioinosine + Orthophosphate => Hypoxanthine + S-Methyl-5-thio-D-ribose 1-phosphate, no gene assigned.
Subsystem: S-methyl-5'-thioadenosine degradation III

- NADPH + (S)-2-Acetolactate + H+ => NADP+ + (R)-2,3-Dihydroxy-3-methylbutanoate in the cytoplasmic. (S)-2-Acetolactate + NADPH + H+ => (R)-2,3-Dihydroxy-3-methylbutanoate + NADP+, no gene assigned.
Subsystem: superpathway of branched chain amino acid biosynthesis

- 4-Aminobutyraldehyde <=> 1-Pyrroline + H2O in the cytoplasmic. 4-Aminobutyraldehyde <=> 1-Pyrroline + H2O, no gene assigned.
Subsystem: superpathway of L-arginine and L-ornithine degradation

- D-Glucose 1-phosphate + UTP => Diphosphate + UDP-glucose in the cytoplasmic. UTP + D-Glucose 1-phosphate => Diphosphate + UDP-glucose, no gene assigned.
Subsystem: Pentose and glucuronate interconversions

- D-Glyceraldehyde + ATP => D-Glyceraldehyde 3-phosphate + ADP in the cytoplasmic. ATP + D-Glyceraldehyde => ADP + D-Glyceraldehyde 3-phosphate, no gene assigned.
Subsystem: Fructose and mannose metabolism

- L-Alanine <=> D-Alanine in the cytoplasmic. L-Alanine <=> D-Alanine, no gene assigned.
- 2 D-Alanine + ATP <=> ADP + Orthophosphate + D-Alanyl-D-alanine in the cytoplasmic. ATP + 2 D-Alanine <=> ADP + Orthophosphate + D-Alanyl-D-alanine, no gene assigned.
Subsystem: D-Alanine metabolism

- NADPH + CO2 + 2-Oxoglutarate + H+ <=> NADP+ + Isocitrate in the cytoplasmic. 2-Oxoglutarate + CO2 + NADPH + H+ <=> Isocitrate + NADP+, no gene assigned.
Subsystem: Glutathione metabolism

- NADP+ + Hydrogen => NADPH + H+ in the cytoplasmic. Hydrogen + NADP+ => NADPH + H+, no gene assigned.
Subsystem: hydrogen oxidation III (anaerobic, NADP)

- Ubiquinol + Fumarate => Succinate + Ubiquinone in the cytoplasmic. Ubiquinol + Fumarate => Succinate + Ubiquinone, no gene assigned.
Subsystem: Carbon fixation pathways in prokaryotes

- 3-(4-Hydroxyphenyl)pyruvate + L-Glutamate <=> 2-Oxoglutarate + L-Tyrosine in the cytoplasmic. 3-(4-Hydroxyphenyl)pyruvate + L-Glutamate <=> L-Tyrosine + 2-Oxoglutarate, no gene assigned.
Subsystem: Ubiquinone and other terpenoid-quinone biosynthesis

- Diphosphate + H2O => 2 Orthophosphate in the cytoplasmic. Diphosphate + H2O => 2 Orthophosphate, no gene assigned.
Subsystem: (aminomethyl)phosphonate degradation